AGORA2 Mycobacterium abscessus M172: Inositol phosphate metabolism
Organism: Mycobacterium abscessus M172
4 reactions and 2 genes.
Reactions are grouped by the subsystem they have in other AGORA2 strains.

reaction | equation | compartment | EC | gene rule | PMID
Myo-inositol-1-phosphate isomerase | 1D-myo-inositol 1-phosphate(2-) ⇌ D-Glucose 6-phosphate | cytoplasm | 5.5.1.4 | UUK_RS0111105 | -
Myo-Inositol 1-Phosphatase | H2O + 1D-myo-inositol 1-phosphate(2-) → myo-inositol + phosphate | cytoplasm | 3.1.3.25 | UUK_RS0104015 | -
Myo-Inositol 3-Phosphatase | H2O + 1D-myo-inositol 3-phosphate(2-) → myo-inositol + phosphate | cytoplasm | 3.1.3.25 | UUK_RS0104015 | -
Myo-Inositol 4-Phosphatase | H2O + 1D-myo-inositol 4-phosphate(2-) → myo-inositol + phosphate | cytoplasm | 3.1.3.25 | UUK_RS0104015 | -